1261070.4 (emmamglass/bacterialvaginosis_interactions): Taurine and hypotaurine metabolism
Organism: Gardnerella vaginalis JCP8481B
3 reactions and 2 genes.
The model file names no subsystems; reactions are grouped by the subsystem or pathway that their identifiers have in BiGG, VMH, KEGG or MetaCyc, so a group may be only a fragment of its pathway.
Identifiers like gva:HMPREF0424_0623 are KEGG genes, often of other species, which seem to stand in for this genome's matching genes.

1. Acetate Kinase (Ec:2.7.2.1) (rxn34299_c), EC 2.7.2.15
   Acetate + ATP ⇌ Acetylphosphate + ADP  (cytosol)
   Genes: gva:HMPREF0424_0623

2. Acetyl-Coa:Phosphate Acetyltransferase (rxn34298_c), EC 2.3.1.8
   Phosphate + Acetyl-CoA ⇌ CoA + Acetylphosphate  (cytosol)
   Genes: gva:HMPREF0424_0624

3. Cysteamine:oxygen oxidoreductase (rxn01785_c), EC 1.13.11.19
   Cysteamine + O2 ⇌ Hypotaurine + H+  (cytosol)